Cardiolipin Biosynthesis CL(a-13:0/i-13:0/i-21:0/a-13:0)[rac] (SMP0556985, PW588561)

Organism: Bos taurus
Category: Metabolite Pathway / Metabolic
Propagated by homology from SMP0379890

Summary
Cardiolipin (CL) is an important component of the inner mitochondrial membrane where it constitutes about 20% of the total lipid composition. It is essential for the optimal function of numerous enzymes that are involved in mitochondrial energy metabolism (Wikipedia). Cardiolipin biosynthesis occurs mainly in the mitochondria, but there also exists an alternative synthesis route for CDP-diacylglycerol that takes place in the endoplasmic reticulum. This second route may supplement this pathway. All membrane-localized enzymes are coloured dark green in the image. First, dihydroxyacetone phosphate (or glycerone phosphate) from glycolysis is used by the cytosolic enzyme glycerol-3-phosphate dehydrogenase [NAD(+)] to synthesize sn-glycerol 3-phosphate. Second, the mitochondrial outer membrane enzyme glycerol-3-phosphate acyltransferase esterifies an acyl-group to the sn-1 position of sn-glycerol 3-phosphate to form 1-acyl-sn-glycerol 3-phosphate (lysophosphatidic acid or LPA). Third, the enzyme 1-acyl-sn-glycerol-3-phosphate acyltransferase converts LPA into phosphatidic acid (PA or 1,2-diacyl-sn-glycerol 3-phosphate) by esterifying an acyl-group to the sn-2 position of the glycerol backbone. PA is then transferred to the inner mitochondrial membrane to continue cardiolipin synthesis. Fourth, magnesium-dependent phosphatidate cytidylyltransferase catalyzes the conversion of PA into CDP-diacylglycerol. Fifth, CDP-diacylglycerol--glycerol-3-phosphate 3-phosphatidyltransferase synthesizes phosphatidylglycerophosphate (PGP). Sixth, phosphatidylglycerophosphatase and protein-tyrosine phosphatase dephosphorylates PGP to form phosphatidylglycerol (PG). Last, cardiolipin synthase catalyzes the synthesis of cardiolipin by transferring a phosphatidyl group from a second CDP-diacylglycerol to PG. It requires a divalent metal cation cofactor.

Reactions among these elements
1. Dihydroxyacetone phosphate + NADH => Glycerol 3-phosphate + NAD; catalyst: Glycerol-3-phosphate dehydrogenase [NAD(+)], cytoplasmic (GPD1)
2. Anteisotridecanoyl-CoA + Glycerol 3-phosphate => Coenzyme A + LysoPA(a-13:0/0:0); catalyst: Glycerol-3-phosphate acyltransferase
3. LysoPA(a-13:0/0:0) + Isotridecanoyl-CoA => PA(a-13:0/i-13:0) + Coenzyme A; catalyst: 1-Acyl-sn-glycerol-3-phosphate acyltransferase epsilon
4. Cytidine triphosphate + PA(a-13:0/i-13:0) => Pyrophosphate + CDP-DG(a-13:0/i-13:0); catalyst: Phosphatidate cytidylyltransferase 2
5. CDP-DG(a-13:0/i-13:0) + Glycerol 3-phosphate => PGP(a-13:0/i-13:0) + Cytidine monophosphate; catalyst: CDP-diacylglycerol--glycerol-3-phosphate 3-phosphatidyltransferase, mitochondrial

Proteins
Glycerol-3-phosphate dehydrogenase [NAD(+)], cytoplasmic (GPD1, Q5EA88); Glycerol-3-phosphate dehydrogenase [NAD(+)], cytoplasmic (GPD1, Q2HJE6); Phosphatidate cytidylyltransferase 2 (CDS2, A0JNC1); CDP-diacylglycerol--glycerol-3-phosphate 3-phosphatidyltransferase, mitochondrial (PGS1, Q2KJ28); Glycerol-3-phosphate acyltransferase; 1-Acyl-sn-glycerol-3-phosphate acyltransferase epsilon; Phosphatidylglycerophosphatase and protein-tyrosine phosphatase 1; Cardiolipin synthase

Genes in the diagram
GPAM, AGPAT4, PTPMT1, CRLS1

Metabolites
Anteisotridecanoyl-CoA; CDP-DG(a-13:0/i-13:0); CDP-DG(i-21:0/a-13:0); Coenzyme A; Cytidine monophosphate; Cytidine triphosphate; Dihydroxyacetone phosphate; Glycerol 3-phosphate; Hydrogen Ion; Isotridecanoyl-CoA; LysoPA(a-13:0/0:0); NAD; NADH; PA(a-13:0/i-13:0); PG(16:0/16:0); PGP(a-13:0/i-13:0); Phosphate; Pyrophosphate; Water

References
PMID 16305752, PMID 16276094, PMID 19393038